# De Novo Triacylglycerol Biosynthesis TG(8:0/i-14:0/15:0) (PW163884)

Organism: Bos taurus
Category: Metabolic
Propagated by homology from PW038482

## Summary
A triglyceride (TG, triacylglycerol, TAG, or triacylglyceride) is an ester derived from glycerol and three fatty acids. Triglycerides are the main constituents of body fat in humans and other animals, as well as vegetable fat. They are also present in the blood to enable the bidirectional transference of adipose fat and blood glucose from the liver, and are a major component of human skin oils. (Wikipedia) De novo biosynthesis of triglycerides is also known as the phosphatidic acid pathway, and it is mainly associated with the liver and adipose tissue. All membrane-localized enzymes are coloured dark green in the image. First, dihydroxyacetone phosphate (or glycerone phosphate) from glycolysis is used by the cytosolic enzyme glycerol-3-phosphate dehydrogenase [NAD(+)] to synthesize sn-glycerol 3-phosphate. Second, the mitochondrial outer membrane enzyme glycerol-3-phosphate acyltransferase esterifies an acyl-group to the sn-1 position of sn-glycerol 3-phosphate to form 1-acyl-sn-glycerol 3-phosphate (lysophosphatidic acid or LPA). The next three steps are localized to the endoplasmic reticulum membrane. The enzyme 1-acyl-sn-glycerol-3-phosphate acyltransferase converts LPA into phosphatidic acid (1,2-diacyl-sn-glycerol 3-phosphate) by esterifying an acyl-group to the sn-2 position of the glycerol backbone. Next, magnesium-dependent phosphatidate phosphatase catalyzes the conversion of phosphatidic acid into diacylglycerol. Last, the enzyme diacylglycerol O-acyltransferase synthesizes triacylglycerol from diacylglycerol and a fatty acyl-CoA.

## Reactions among these elements
1. Dihydroxyacetone phosphate + NADH => Glycerol 3-phosphate + NAD; enzyme: Glycerol-3-phosphate dehydrogenase [NAD(+)], cytoplasmic (GPD1)
2. Octanoyl-CoA + Glycerol 3-phosphate => Coenzyme A + LysoPA(8:0/0:0); enzyme: Glycerol-3-phosphate acyltransferase (GNPAT)
3. LysoPA(8:0/0:0) + Isotetradecanoyl-CoA => Coenzyme A + PA(8:0/i-14:0); enzyme: 1-Acyl-sn-glycerol-3-phosphate acyltransferase (AGPAT1)
4. PA(8:0/i-14:0) + Water => DG(8:0/i-14:0/0:0) + Phosphate; enzyme: Phosphatidate phosphatase
5. DG(8:0/i-14:0/0:0) + Pentadecanoyl-CoA => TG(8:0/i-14:0/15:0) + Coenzyme A; enzyme: Diacylglycerol O-acyltransferase

## Proteins
Glycerol-3-phosphate dehydrogenase [NAD(+)], cytoplasmic (GPD1, Q5EA88)

## Metabolites
Coenzyme A; DG(8:0/i-14:0/0:0); Dihydroxyacetone phosphate; Glycerol 3-phosphate; Hydrogen Ion; Isotetradecanoyl-CoA; LysoPA(8:0/0:0); NAD; NADH; Octanoyl-CoA; PA(8:0/i-14:0); Pentadecanoyl-CoA; Phosphate; TG(8:0/i-14:0/15:0); Water